Path2Models BMID000000141650: beta-Alanine metabolism
Organism: Cyanothece sp. (strain PCC 8801)
5 reactions and 7 genes.
The model assigns no subsystems; reactions are grouped by the KEGG pathway of their KEGG reaction, so a group may be only a fragment of its pathway. Arrows are two-way because the pipeline did not curate directions.

1. 4-aminobutanal:NAD+ 1-oxidoreductase, EC 1.2.1.-, 1.2.1.19, 1.2.1.3
   H2O + 4-ammoniobutanal + NAD(+) <-> 2 H(+) + NADH(2-) + 4-aminobutanoate  (intracellular)
   Genes: PCC8801_1527

2. 3-aminopropanal:NAD+ oxidoreductase, EC 1.2.1.-, 1.2.1.19, 1.2.1.3, 1.2.1.5, 1.2.1.8
   H2O + 3-ammoniopropanal + NAD(+) <-> 2 H(+) + NADH(2-) + beta-alanine zwitterion  (intracellular)
   Genes: PCC8801_1527

3. (R)-Pantoate:beta-alanine ligase (AMP-forming), EC 6.3.2.1
   H(+) + diphosphate(3-) + AMP + (R)-pantothenate <-> beta-alanine zwitterion + ATP + (R)-pantoate  (intracellular)
   Genes: PCC8801_1080 or MetaCyc_GHLK_1089_MONOMER

4. L-aspartate 1-carboxy-lyase (beta-alanine-forming), EC 4.1.1.11, 4.1.1.15
   H(+) + L-aspartate(1-) <-> CO(2) + beta-alanine zwitterion  (intracellular)
   Genes: PCC8801_1838 or MetaCyc_GHLK_1852_MONOMER

5. S-adenosylmethioninamine:spermidine 3-aminopropyltransferase, EC 2.5.1.16, 2.5.1.22
   H(+) + 5'-S-methyl-5'-thioadenosine + spermine(4+) <-> spermidine(3+) + S-adenosylmethioninaminium  (intracellular)
   Genes: PCC8801_2020 or MetaCyc_GHLK_2035_MONOMER

Genes: PCC8801_1527, PCC8801_2020, MetaCyc_GHLK_2035_MONOMER, PCC8801_1080, MetaCyc_GHLK_1089_MONOMER, PCC8801_1838, MetaCyc_GHLK_1852_MONOMER